Histidine metabolism in Acinetobacter baumannii strain 470.1869
Subsystem of iCN718 strain model 470.1869, a genome-scale metabolic model of Acinetobacter baumannii strain 470.1869. It holds 18 reactions and 27 genes.

reaction | equation | compartment | EC | gene rule | PMID
ATP phosphoribosyltransferase | ATP C10H12N5O13P3 + 5-Phospho-alpha-D-ribose 1-diphosphate -> Diphosphate + 1-(5-Phosphoribosyl)-ATP | cytosol | 2.4.2.17 | ABAYE2593 or ABAYE3132 | -
Phosphoribosyl-ATP pyrophosphatase | H2O + 1-(5-Phosphoribosyl)-ATP -> H+ + Diphosphate + 1-(5-Phosphoribosyl)-AMP | cytosol | 3.6.1.31 | ABAYE3428 | -
Phosphoribosyl-AMP cyclohydrolase | H2O + 1-(5-Phosphoribosyl)-AMP -> 1-(5-Phosphoribosyl)-5-[(5-phosphoribosylamino)methylideneamino]imidazole-4-carboxamide | cytosol | 3.5.4.19 | ABAYE3428 | -
1-(5-phosphoribosyl)-5-[(5-phosphoribosylamino)methylideneamino)imidazole-4-carboxamide isomerase | 1-(5-Phosphoribosyl)-5-[(5-phosphoribosylamino)methylideneamino]imidazole-4-carboxamide -> 5-[(5-phospho-1-deoxyribulos-1-ylamino)methylideneamino]-1-(5-phosphoribosyl)imidazole-4-carboxamide | cytosol | 5.3.1.16 | ABAYE0250 | -
Imidazole-glycerol-3-phosphate synthase | L-Glutamine + 5-[(5-phospho-1-deoxyribulos-1-ylamino)methylideneamino]-1-(5-phosphoribosyl)imidazole-4-carboxamide -> 5-Amino-1-(5-Phospho-D-ribosyl)imidazole-4-carboxamide + D-erythro-1-(Imidazol-4-yl)glycerol 3-phosphate + L-Glutamate + H+ | cytosol | 2.4.2.-, 4.1.3.-, 4.3.2. | ABAYE0243 or ABAYE0253 | -
Imidazoleglycerol-phosphate dehydratase | D-erythro-1-(Imidazol-4-yl)glycerol 3-phosphate -> H2O + 3-(Imidazol-4-yl)-2-oxopropyl phosphate | cytosol | 4.2.1.19 | ABAYE0254 | -
Histidinol-phosphate transaminase | L-Glutamate + 3-(Imidazol-4-yl)-2-oxopropyl phosphate -> 2-Oxoglutarate + L-Histidinol phosphate | cytosol | 2.6.1.9 | ABAYE3130 | -
Histidinol-phosphatase | H2O + L-Histidinol phosphate -> L-Histidinol + Phosphate | cytosol | 3.1.3.15 | - | -
Histidinol dehydrogenase | H2O + L-Histidinol + 2 NAD+ -> 3 H+ + L-Histidine + 2 NADH | cytosol | 1.1.1.23 | ABAYE3131 | -
HnRNP arginine N methyltransferase | S-Adenosyl-L-methionine + L-Histidine -> N pai Methyl L histidine C7H11N3O2 + S-Adenosyl-L-homocysteine + H+ | cytosol | 2.1.1.- | ABAYE0624 or ABAYE2481 or ABAYE2566 or ABAYE2771 or ABAYE2871 | -
Histidyl-tRNA synthetase | ATP C10H12N5O13P3 + L-Histidine + TRNA(His) -> AMP C10H12N5O7P + L-Histidyl-tRNA(His) + Diphosphate | cytosol | 6.1.1.21 | ABAYE3262 | -
Histidase r | L-Histidine -> Ammonium + Urocanate | cytosol | 4.3.1.3 | ABAYE0076 | -
Urocanase | H2O + Urocanate -> 4-Imidazolone-5-propanoate | cytosol | 4.2.1.49 | ABAYE0075 | -
Imidazolonepropionase | 4-Imidazolone-5-propanoate + H2O -> N-Formimidoyl-L-glutamate + H+ | cytosol | 3.5.2, 3.5.2.7 | ABAYE0078 | -
Formimidoylglutamase | N-Formimidoyl-L-glutamate + H2O + H+ -> Formamide + L-Glutamate | cytosol | 3.5.3.8 | ABAYE0079 | -
Histidine decarboxylase | 2 H+ + L-Histidine <-> CO2 + Histamine extracellular | cytosol | 4.1.1.22, 4.1.1.28 | ABAYE1098 | -
Imidazole acetaldeyde dehydrogenase | H2O + Imidazole-4-acetaldehyde + NAD+ -> 2 H+ + Imidazole-4-acetate + NADH | cytosol | 1.2.1.3 | ABAYE1028 or ABAYE1460 or ABAYE2837 | -
FBFMO | 2 Hydantoin-propionate <-> 2 Imidazole-4-acetate + O2 | cytosol | - | ABAYE0129 or ABAYE0435 or ABAYE2606 or ABAYE2614 | -